AGORA2 Streptococcus agalactiae GB00111: Reactions with no subsystem
Organism: Streptococcus agalactiae GB00111
14 reactions and 17 genes.

1. ATP synthase (four protons for one ATP), EC 3.6.3.14
   ADP [cytosol] + 4 proton [extracellular space] + hydrogenphosphate [cytosol] -> ATP [cytosol] + Water [cytosol] + 3 proton [cytosol]
   Genes: SAG0311_RS117125 and SAG0311_RS117145 and SAG0311_RS117140 and unknown gene and SAG0311_RS117130 and unknown genes and SAG0311_RS117135

2. cytochrome oxidase bd (ubiquinol-8: 2 protons), EC 1.10.3.14
   2 proton [cytosol] + 0.5 O2 [cytosol] + Ubiquinol-8 [cytosol] -> Water [cytosol] + 2 proton [extracellular space] + Ubiquinone-8 [cytosol]
   Genes: 1154902.3.1630.peg or 1154902.3.1631.peg

3. flavin reductase (NAD), EC 1.5.1.36, 1.5.1.41
   proton + Nicotinamide adenine dinucleotide - reduced + Riboflavin -> Nicotinamide adenine dinucleotide + Reduced riboflavin  (cytosol)
   Genes: SAG0311_RS113825

4. ferredoxin oxidoreductase, EC 1.18.1.2
   Reduced ferredoxin + Nicotinamide adenine dinucleotide phosphate <-> Oxidized ferredoxin + proton + Nicotinamide adenine dinucleotide phosphate - reduced  (cytosol)
   Genes: WP_001044158.1

5. hydrogenase (ubiquinone-8: 2 protons), EC 1.12.99.6
   Hydrogen [cytosol] + 2 proton [cytosol] + Ubiquinone-8 [cytosol] -> 2 proton [extracellular space] + Ubiquinol-8 [cytosol]
   Genes: unknown genes and (WP_000151500.1 or SAG0311_RS113275) and unknown genes

6. NADH dehydrogenase (ubiquinone-8 ), EC 1.6.5.3
   proton + Nicotinamide adenine dinucleotide - reduced + Ubiquinone-8 -> Nicotinamide adenine dinucleotide + Ubiquinol-8  (cytosol)
   Genes: QOR44_RS08480 [WP_000659003.1] or SAG0311_RS113280 or QOR44_RS02615 [WP_000367664.1] or SAG0311_RS117645

7. NADH dehydrogenase (ubiquinone-8 & 3.5 protons), EC 1.6.5.3
   4.5 proton [cytosol] + Nicotinamide adenine dinucleotide - reduced [cytosol] + Ubiquinone-8 [cytosol] -> 3.5 proton [extracellular space] + Nicotinamide adenine dinucleotide [cytosol] + Ubiquinol-8 [cytosol]
   Genes: nox [WP_000036813.1]

8. NADH dehydrogenase (demethylmenaquinone-8 & 2.8 protons), EC 1.6.5.3
   2-Demethylmenaquinone 8 [cytosol] + 3.8 proton [cytosol] + Nicotinamide adenine dinucleotide - reduced [cytosol] -> 2-Demethylmenaquinol 8 [cytosol] + 2.8 proton [extracellular space] + Nicotinamide adenine dinucleotide [cytosol]
   Genes: nox [WP_000036813.1]

9. NADH dehydrogenase (demethylmenaquinone-8 & 0 protons), EC 1.6.5.3
   2-Demethylmenaquinone 8 + proton + Nicotinamide adenine dinucleotide - reduced -> 2-Demethylmenaquinol 8 + Nicotinamide adenine dinucleotide  (cytosol)
   Genes: QOR44_RS08480 [WP_000659003.1] or SAG0311_RS113280 or SAG0311_RS117645 or QOR44_RS02615 [WP_000367664.1]

10. sn-glycerol 3-phosphate:quinone oxidoreductase
   Glycerol 3-phosphate + Chinone <-> Dihydroxyacetone phosphate + Hydroquinone  (cytosol)
   Genes: WP_000166107.1

11. cytochrome oxidase bd (menaquinol-8: 2 protons), EC 1.10.3.12
   2 proton [cytosol] + Menaquinol 8 [cytosol] + 0.5 O2 [cytosol] -> Water [cytosol] + 2 proton [extracellular space] + Menaquinone 8 [cytosol]
   Genes: 1154902.3.1630.peg or 1154902.3.1631.peg

12. NADH dehydrogenase (menaquinone-8 & 0 protons), EC 1.6.5.3
   proton + Menaquinone 8 + Nicotinamide adenine dinucleotide - reduced -> Menaquinol 8 + Nicotinamide adenine dinucleotide  (cytosol)
   Genes: SAG0311_RS113280 or SAG0311_RS117645 or QOR44_RS02615 [WP_000367664.1] or QOR44_RS08480 [WP_000659003.1]

13. NADH dehydrogenase (menaquinone-8 & 2 protons), EC 1.6.5.3
   3 proton [cytosol] + Menaquinone 8 [cytosol] + Nicotinamide adenine dinucleotide - reduced [cytosol] -> 2 proton [extracellular space] + Menaquinol 8 [cytosol] + Nicotinamide adenine dinucleotide [cytosol]
   Genes: nox [WP_000036813.1]

14. bio1
   0.0079397 10-Formyltetrahydrofolate + 0.0079397 2-Demethylmenaquinone 8 + 0.0079397 5-Methyltetrahydrofolate + 0.0079397 acyl carrier protein + 0.0018061 Peptidoglycan polymer (n subunits) + 0.0079397 Adenosylcobalamin + 0.0018061 Anteisoheptadecanoyllipoteichoic acid (n=24), linked, unsubstituted + 0.0018061 Anteisoheptadecanoyllipoteichoic acid (n=24), linked, N-acetyl-D-glucosamine + 0.0018061 Anteisoheptadecanoyllipoteichoic acid (n=24), linked, D-alanine substituted + 0.0018061 Anteisoheptadecanoyllipoteichoic acid (n=24), linked, glucose substituted + 0.26756 L-alanine + 0.0079397 S-Adenosyl-L-methionine + 0.1934 L-arginine + 0.14833 L-asparagine + 0.14833 L-aspartate + 41.2914 ATP + 0.0079397 calcium(2+) + 0.0079397 Chloride + 0.0085871 cardiolipin (tetraoctadecanoyl, n-C18:0) + 0.0085871 cardiolipin (14-methyl-hexadecanoyl, anteiso-C17) + 0.0085871 cardiolipin (15-methyl-hexadecanoyl, iso-C17) + 0.0079397 Coenzyme A + 0.0079397 Co2+ + 0.026124 CTP + 0.0079397 Cu2+ + 0.056954 L-cysteine + 0.017363 dATP + 0.0095146 dCTP + 0.0095146 dGTP + DNA replication + 0.017363 dTTP + 0.0079397 Flavin adenine dinucleotide oxidized + 0.0079397 Fe2+ + 0.0079397 Fe3+ + 0.261 L-glutamine + 0.261 L-glutamate + 0.40933 Glycine + 0.0018061 glycerol teichoic acid (n=45), linked, unsubstituted + 0.0018061 glycerol teichoic acid (n=45), linked, D-ala substituted + 0.0018061 glycerol teichoic acid (n=45), linked, glucose substituted + 0.0079397 Reduced glutathione + 0.042403 GTP + 41.257 proton + 0.081948 L-histidine + 0.0018061 Isoheptadecanoyllipoteichoic acid (n=24), linked, unsubstituted + 0.0018061 Isoheptadecanoyllipoteichoic acid (n=24), linked, N-acetyl-D-glucosamine + 0.0018061 Isoheptadecanoyllipoteichoic acid (n=24), linked, D-alanine substituted + 0.0018061 Isoheptadecanoyllipoteichoic acid (n=24), linked, glucose substituted + 0.27043 L-isoleucine + 0.0079397 potassium + 0.34746 L-leucine + 0.3237 L-lysine + 0.1135 L-methionine + 0.0079397 magnesium + 0.0079397 Mn2+ + 0.0079397 Menaquinone 8 + 0.0079397 Nicotinamide adenine dinucleotide + 0.0079397 Nicotinamide adenine dinucleotide phosphate + 0.0085871 phosphatidylethanolamine (dioctadecanoyl, n-C18:0) + 0.0085871 Phosphatidylethanolamine (14-methyl-hexadecanoyl, anteiso-C17) + 0.0085871 Phosphatidylethanolamine (15-methyl-hexadecanoyl, iso-C17) + 0.0085871 Phosphatidylglycerol (dioctadecanoyl, n-C18:0) + 0.0085871 Phosphatidylglycerol (14-methyl-hexadecanoyl, anteiso-C17) + 0.0085871 Phosphatidylglycerol (15-methyl-hexadecanoyl, iso-C17) + 0.17619 L-phenylalanine + 0.0079397 Protoheme + 0.16103 L-proline + Protein biosynthesis + 0.0079397 Putrescine + 0.0079397 Pyridoxal 5-phosphate + 0.0079397 Ubiquinone-8 + 0.0079397 Riboflavin + RNA transcription + 0.21675 L-serine + 0.0079397 Siroheme + 0.0079397 sulfate + 0.0079397 Spermidine + 0.0018061 Stearoyllipoteichoic acid (n=24), linked, unsubstituted + 0.0018061 Stearoyllipoteichoic acid (n=24), linked, N-acetyl-D-glucosamine + 0.0018061 Stearoyllipoteichoic acid (n=24), linked, D-alanine substituted + 0.0018061 Stearoyllipoteichoic acid (n=24), linked, glucose substituted + 0.0018061 minor teichoic acid (acetylgalactosamine glucose phosphate, n=30) + 0.0079397 5,6,7,8-Tetrahydrofolate + 0.0079397 Thiamine diphosphate + 0.18684 L-threonine + 0.054496 L-tryptophan + 0.11104 L-tyrosine + 0.0018061 Undecaprenyl diphosphate + 0.028225 UTP + 0.30772 L-valine + 0.0079397 Zinc -> 0.0072242 Peptidoglycan polymer (n-1 subunits) + 41.257 ADP + 0.0079397 apoprotein + Produced biomass + 0.0079397 Cobinamide + 0.0079397 5,6-Dimethylbenzimidazole + 45.354 Water + 41.2491 hydrogenphosphate + 0.1849 Diphosphate  (cytosol)